Cardiolipin Biosynthesis CL(22:5(7Z,10Z,13Z,16Z,19Z)/18:4(6Z,9Z,12Z,15Z)/18:2(9Z,12Z)/18:0) (SMP0327419)

Organism: Mus musculus
Category: Metabolite Pathway / Metabolic

Description:
Cardiolipin (CL) is an important component of the inner mitochondrial membrane where it constitutes about 20% of the total lipid composition. It is essential for the optimal function of numerous enzymes that are involved in mitochondrial energy metabolism (Wikipedia). Cardiolipin biosynthesis occurs mainly in the mitochondria, but there also exists an alternative synthesis route for CDP-diacylglycerol that takes place in the endoplasmic reticulum. This second route may supplement this pathway. All membrane-localized enzymes are coloured dark green in the image. First, dihydroxyacetone phosphate (or glycerone phosphate) from glycolysis is used by the cytosolic enzyme glycerol-3-phosphate dehydrogenase [NAD(+)] to synthesize sn-glycerol 3-phosphate. Second, the mitochondrial outer membrane enzyme glycerol-3-phosphate acyltransferase esterifies an acyl-group to the sn-1 position of sn-glycerol 3-phosphate to form 1-acyl-sn-glycerol 3-phosphate (lysophosphatidic acid or LPA). Third, the enzyme 1-acyl-sn-glycerol-3-phosphate acyltransferase converts LPA into phosphatidic acid (PA or 1,2-diacyl-sn-glycerol 3-phosphate) by esterifying an acyl-group to the sn-2 position of the glycerol backbone. PA is then transferred to the inner mitochondrial membrane to continue cardiolipin synthesis. Fourth, magnesium-dependent phosphatidate cytidylyltransferase catalyzes the conversion of PA into CDP-diacylglycerol. Fifth, CDP-diacylglycerol--glycerol-3-phosphate 3-phosphatidyltransferase synthesizes phosphatidylglycerophosphate (PGP). Sixth, phosphatidylglycerophosphatase and protein-tyrosine phosphatase dephosphorylates PGP to form phosphatidylglycerol (PG). Last, cardiolipin synthase catalyzes the synthesis of cardiolipin by transferring a phosphatidyl group from a second CDP-diacylglycerol to PG. It requires a divalent metal cation cofactor.

References:
PMID 3027100, PMID 3755721, PMID 3015943, PMID 1721057, PMID 16682971, PMID 16141072